AGORA2 Staphylococcus aureus M0221: Pentose and glucuronate interconversions
Organism: Staphylococcus aureus M0221
3 reactions and 3 genes.

reaction | equation | compartment | EC | gene rule | PMID
L-arabinitol:NADP oxidoreductase | L-arabinitol + Nicotinamide adenine dinucleotide phosphate <=> L-arabinose + proton + Nicotinamide adenine dinucleotide phosphate - reduced | cytosol | 1.1.1.21 | SY3_RS11665 or SY3_RS17280 | -
L-ribulose-5-phosphate 3-epimerase | L-Ribulose 5-phosphate <=> L-Xylulose 5-phosphate | cytosol | 5.1.3.22, 5.-.-.- | 1157016.3.2027_38.peg | -
UDPglucoseNAD+ oxidoreductase | Water + 2 Nicotinamide adenine dinucleotide + UDPglucose <=> 3 proton + 2 Nicotinamide adenine dinucleotide - reduced + UDP-D-glucuronate | cytosol | 1.1.1.22 | - | -